Biosynthesis of nucleotide sugars - Anaplasma phagocytophilum HZ
KEGG pathway aph01250
Organism: Anaplasma phagocytophilum HZ (Prokaryotes > Bacteria > Alphaproteobacteria > Anaplasma)
Genes are placed on KEGG's reference pathway by orthology. The organism may not use every step.
Class: Pathway map

Reactions:
  UDP-N-acetyl-3-(1-carboxyvinyl)-D-glucosamine => UDP-N-acetylmuramate. UDP-N-acetylmuramate + NAD+ <=> UDP-N-acetyl-3-(1-carboxyvinyl)-D-glucosamine + NADH + H+ (R03191, EC 1.3.1.98). Catalysed by UDP-N-acetylmuramate dehydrogenase: murB (APH_0745).
  UDP-N-acetyl-3-(1-carboxyvinyl)-D-glucosamine => UDP-N-acetylmuramate. UDP-N-acetylmuramate + NADP+ <=> UDP-N-acetyl-3-(1-carboxyvinyl)-D-glucosamine + NADPH + H+ (R03192, EC 1.3.1.98). Catalysed by UDP-N-acetylmuramate dehydrogenase: murB.
